Organism: Saccharomyces cerevisiae S288C
Source: YMDB

## Reactions of these enzymes among the pathway's metabolites
1. PA(14:1(11Z)/16:1(9Z)) + Hydrogen Ion + Cytidine triphosphate => Pyrophosphate + CDP-DG(14:1(11Z)/16:1(9Z)); enzyme: Phosphatidate cytidylyltransferase (CDS1), Phosphatidate cytidylyltransferase, mitochondrial (TAM41)
2. CDP-DG(14:1(11Z)/16:1(9Z)) + Glycerol 3-phosphate => PGP(14:1(11Z)/16:1(9Z)) + Hydrogen Ion + Cytidine monophosphate; enzyme: CDP-diacylglycerol--glycerol-3-phosphate 3-phosphatidyltransferase (PGS1)
3. PGP(14:1(11Z)/16:1(9Z)) + Water => Phosphate + PG(14:1(11Z)/16:1(9Z)); enzyme: Phosphatidylglycerophosphatase GEP4, mitochondrial (GEP4)
4. PG(14:1(11Z)/16:1(9Z)) + CDP-DG(20:0/22:0) => Cytidine monophosphate + Hydrogen Ion + CL(14:1(11Z)/16:1(9Z)/20:0/22:0); enzyme: Cardiolipin synthase (CRD1)
5. CL(14:1(11Z)/16:1(9Z)/20:0/22:0) => 1-MLCL(0:0/16:0/16:0/16:0); enzyme: Cld1p (N1P9W4)
6. 2-MLCL(16:0/16:0/16:0/0:0) => CL(14:1(11Z)/16:1(9Z)/20:0/22:0); enzyme: Taz1p (N1NWI7)

## Proteins
Probable 1-acyl-sn-glycerol-3-phosphate acyltransferase (SLC1, YDL052C, P33333); Glycerol-3-phosphate O-acyltransferase 1 (GPT1, YBL011W, P32784); Glycerol-3-phosphate O-acyltransferase 2 (GPT2, YKR067W, P36148); Lysophospholipid acyltransferase (ALE1, YOR175C, Q08548); CDP-diacylglycerol--glycerol-3-phosphate 3-phosphatidyltransferase (PGS1, YCL004W, P25578); Phosphatidate cytidylyltransferase (CDS1, YBR029C, P38221); Cardiolipin synthase (CRD1, YDL142C, Q07560); Lipase 5 (TGL5, YOR081C, Q12043); Lipase 4 (TGL4, YKR089C, P36165); Phosphatidylglycerophosphatase GEP4, mitochondrial (GEP4, YHR100C, P38812); Taz1p (N1NWI7); Cld1p (N1P9W4); Mitochondrial distribution and morphology protein 35 (MDM35, YKL053C-A, O60200); Mitochondrial distribution and morphology protein 10 (MDM10, YAL010C, P18409); Maintenance of mitochondrial morphology protein 1 (MMM1, YLL006W, P41800); Mitochondrial distribution and morphology protein 34 (MDM34, YGL219C, P53083); Phosphatidate cytidylyltransferase, mitochondrial (TAM41, YGR046W, P53230); Protein UPS1, mitochondrial (UPS1, YLR193C, Q05776); Lysophosphatidic acid:oleoyl-CoA acyltransferase 1 (LOA1, YPR139C, Q06508); Mitochondrial distribution and morphology protein 12 (MDM12, YOL009C, Q92328)

## Metabolites
Coenzyme A; Glycerol 3-phosphate; Pyrophosphate; LPA(16:0/0:0); Cytidine triphosphate; Palmityl-CoA; Dihydroxyacetone phosphate; Cytidine monophosphate; NADPH; NADP; hexadec-2-enoyl-CoA; palmitoyl-CoA; hydron; water; phosphate; PA(16:0/16:1(9Z)); CL(14:1(11Z)/16:1(9Z)/20:0/22:0); 1-MLCL(0:0/16:0/16:0/16:0); 2-MLCL(16:0/16:0/16:0/0:0); CDP-DG(14:1(11Z)/16:1(9Z)); CDP-DG(20:0/22:0); PA(14:1(11Z)/16:1(9Z)); PGP(14:1(11Z)/16:1(9Z)); PG(14:1(11Z)/16:1(9Z)); Glycerone phosphate

Pathway: Cardiolipin Biosynthesis CL(14:1(11Z)/16:1(9Z)/20:0/22:0) (PW010222)